Riboflavin metabolism in Saccharomyces cerevisiae S288C
Subsystem of The Consensus Genome-Scale Metabolic Model of Yeast (hongzhonglu/digital_cell_course), a genome-scale metabolic model of Saccharomyces cerevisiae S288C. It holds 12 reactions and 13 genes.

1. 3,4-dihydroxy-2-butanone-4-phosphate synthase (r_0038), EC 4.1.99.12
   D-ribulose 5-phosphate -> 2-hydroxy-3-oxobutyl phosphate + formate + H+  (cytoplasm)
   Genes: RIB3
   Evidence: PMID 12595523

2. riboflavin synthase (r_0967), EC 2.5.1.78
   2-hydroxy-3-oxobutyl phosphate + 5-amino-6-(D-ribitylamino)uracil -> 6,7-dimethyl-8-(1-D-ribityl)lumazine + H+ + 2 H2O + phosphate  (cytoplasm)
   Genes: RIB4
   Note: model.S(601,738) curated (PR #222)

3. riboflavin synthase (r_0968), EC 2.5.1.9
   2 6,7-dimethyl-8-(1-D-ribityl)lumazine + H+ -> 5-amino-6-(D-ribitylamino)uracil + riboflavin  (cytoplasm)
   Genes: RIB5
   Note: model.S(601,739) curated (PR #222)

4. riboflavin kinase (r_0965), EC 2.7.1.26
   ATP + riboflavin -> ADP + FMN + H+  (cytoplasm)
   Genes: FMN1

5. FMN adenylyltransferase (r_0440), EC 2.7.7.2
   ATP + FMN + H+ -> diphosphate + FAD  (cytoplasm)
   Genes: FAD1

6. riboflavin-5-phosphate phosphohydrolase (r_4216), EC 3.1.3.2
   FMN + H2O <-> phosphate + riboflavin  (cytoplasm)
   Genes: DIA3
   Note: added after new annotation (PR #142)

7. acid phosphatase (secreted) (r_0116), EC 3.1.3.2
   FMN + H2O -> phosphate + riboflavin  (extracellular)
   Genes: PHO5 or PHO11 or PHO3 or PHO12
   Evidence: PMID 13405892

8. GTP cyclohydrolase II (r_0525), EC 3.5.4.25
   GTP + 3 H2O -> 2,5-diamino-4-hydroxy-6-(5-phosphoribosylamino)pyrimidine + diphosphate + formate + 2 H+  (cytoplasm)
   Genes: RIB1

9. 2,5-diamino-6-ribosylamino-4(3H)-pyrimidinone 5'-phosphate reductase (NADPH) (r_0015), EC 1.1.1.302
   2,5-diamino-4-hydroxy-6-(5-phosphoribosylamino)pyrimidine + H+ + NADPH -> 2,5-diamino-6-(5-phosphono)ribitylamino-4(3H)-pyrimidinone + NADP(+)  (cytoplasm)
   Genes: RIB7
   Evidence: PMID 9068650

10. 2,5-diamino-6-ribitylamino-4(3H)-pyrimidinone 5'-phosphate deaminase (r_0014), EC 3.5.4.26, 5.4.99.28
   2,5-diamino-6-(5-phosphono)ribitylamino-4(3H)-pyrimidinone + H+ + H2O -> 5-amino-6-(5-phosphoribitylamino)uracil + ammonium  (cytoplasm)
   Genes: RIB2
   Evidence: PMID 9068650
   Note: KEGG ID curated (PR #220)

11. pyrimidine phosphatase (r_2030)
   5-amino-6-(5-phosphoribitylamino)uracil + H2O -> 5-amino-6-(D-ribitylamino)uracil + phosphate  (cytoplasm)

12. riboflavin kinase (r_0966), EC 2.7.1.26
   ATP + riboflavin -> ADP + FMN + H+  (mitochondrion)
   Genes: FMN1